One subsystem of AGORA2 Staphylococcus epidermidis VCU144, a genome-scale metabolic model of Staphylococcus epidermidis VCU144, version 2.01: 11 reactions and 13 genes.

1. adenylsuccinate lyase, EC 4.3.2.2
   N6-(1,2-Dicarboxyethyl)-AMP <=> AMP + Fumarate  (cytosol)
   Genes: (WP_002468100.1 or SEVCU144_RS06320) or (WP_002468100.1 or SEVCU144_RS06320)
   Rhea 16856; KEGG R01083; MetaNetX MNXR95493

2. adenylosuccinate lyase, EC 4.3.2.2
   (S)-2-[5-Amino-1-(5-phospho-D-ribosyl)imidazole-4-carboxamido]succinate <=> 5-Amino-1-(5-Phospho-D-ribosyl)imidazole-4-carboxamide + Fumarate  (cytosol)
   Genes: (WP_002468100.1 or SEVCU144_RS06320) or (SEVCU144_RS06320 or WP_002468100.1)
   MetaNetX MNXR95494

3. Phosphoribosylaminoimidazolecarboxamide Formyltransferase, EC 2.1.2.3
   10-Formyltetrahydrofolate + 5-Amino-1-(5-Phospho-D-ribosyl)imidazole-4-carboxamide <=> 5-Formamido-1-(5-phospho-D-ribosyl)imidazole-4-carboxamide + 5,6,7,8-Tetrahydrofolate  (cytosol)
   Genes: 904347.3.39_12.peg
   Rhea 22195; KEGG R04560; MetaNetX MNXR95639

4. IMP Cyclohydrolase, EC 2.1.2.3, 3.5.4.10
   H2O + IMP <=> 5-Formamido-1-(5-phospho-D-ribosyl)imidazole-4-carboxamide  (cytosol)
   Genes: 904347.3.39_12.peg
   Rhea 18448; KEGG R01127; MetaNetX MNXR100783

5. Glutamine Phosphoribosyldiphosphate Amidotransferase, EC 2.4.2.14
   L-glutamine + H2O + 5-Phospho-alpha-D-ribose 1-diphosphate => L-glutamate + Diphosphate + 5-Phospho-beta-D-ribosylamine  (cytosol)
   Genes: 904347.3.42.peg
   Rhea 14908; KEGG R01072; MetaNetX MNXR100287

6. phosphoribosylglycinamide synthetase, EC 6.3.4.13
   ATP + Glycine + 5-Phospho-beta-D-ribosylamine => ADP + N1-(5-Phospho-D-ribosyl)glycinamide + H+ + phosphate  (cytosol)
   Genes: 904347.3.38.peg
   MetaNetX MNXR69784

7. phosphoribosylglycinamide formyltransferase, irreversible, EC 2.1.2.2
   10-Formyltetrahydrofolate + N1-(5-Phospho-D-ribosyl)glycinamide => N2-Formyl-N1-(5-phospho-D-ribosyl)glycinamide + H+ + 5,6,7,8-Tetrahydrofolate  (cytosol)
   Genes: 904347.3.40_3.peg
   MetaNetX MNXR2551

8. Phosphoribosylformylglycinamidine Synthase, EC 6.3.5.3
   ATP + N2-Formyl-N1-(5-phospho-D-ribosyl)glycinamide + L-glutamine + H2O => ADP + 2-(Formamido)-N1-(5-phospho-D-ribosyl)acetamidine + L-glutamate + H+ + phosphate  (cytosol)
   Genes: 904347.3.43_5.peg or 904347.3.44_6.peg or 904347.3.45_7.peg
   MetaNetX MNXR103165

9. phosphoribosylaminoimidazole synthase, EC 6.3.3.1
   ATP + 2-(Formamido)-N1-(5-phospho-D-ribosyl)acetamidine => ADP + 5-amino-1-(5-phospho-D-ribosyl)imidazole + 2 H+ + phosphate  (cytosol)
   Genes: 904347.3.41_8.peg
   MetaNetX MNXR103157

10. Phosphoribosylaminoimidazole carboxylase, EC 4.1.1.21
   5-amino-1-(5-phospho-D-ribosyl)imidazole + ATP + Bicarbonate => 5-amino-1-(5-phospho-D-ribosyl)imidazole-4-carboxylate + ADP + H+ + phosphate  (cytosol)
   Genes: 904347.3.47_9.peg or 904347.3.48_22.peg
   MetaNetX MNXR79878

11. phosphoribosylaminoimidazolesuccinocarboxamide synthase, EC 6.3.2.6
   5-amino-1-(5-phospho-D-ribosyl)imidazole-4-carboxylate + L-aspartate + ATP => (S)-2-[5-Amino-1-(5-phospho-D-ribosyl)imidazole-4-carboxamido]succinate + ADP + H+ + phosphate  (cytosol)
   Genes: 904347.3.46_10.peg
   MetaNetX MNXR103158

Genes: WP_002468100.1, SEVCU144_RS06320, 904347.3.39_12.peg, 904347.3.47_9.peg, 904347.3.48_22.peg, 904347.3.40_3.peg, 904347.3.42.peg, 904347.3.38.peg, 904347.3.41_8.peg, 904347.3.46_10.peg, 904347.3.43_5.peg, 904347.3.44_6.peg, 904347.3.45_7.peg

Subsystem: Purine synthesis